Lactobacillus agilis strain UMNLA5 (Tjmoutinho/Lactobacillus): Reactions with no subsystem (part 1 of 2)
Organism: Ligilactobacillus agilis
273 reactions and 207 genes.

1. N-Acyl-L-aspartate amidohydrolase, EC 3.5.1.15
   H2O + N-Acyl-L-aspartate <=> L-Aspartate + Carboxylic acid  (cytosol)
   Genes: 1601_._10_._peg_._2004

2. aminopeptidase, EC 3.4.13.18
   H2O + gly-asp-L <=> Glycine + L-Aspartate  (cytosol)
   Genes: 1601_._10_._peg_._1938 or 1601_._10_._peg_._1572

3. Gly-Phe aminopeptidase, EC 3.4.11.2
   H2O + Gly-Phe <=> Glycine + L-Phenylalanine  (cytosol)
   Genes: 1601_._10_._peg_._1938 or 1601_._10_._peg_._1572

4. aminopeptidase, EC 3.4.13.18
   H2O + L-alanylglycine <=> Glycine + L-Alanine  (cytosol)
   Genes: 1601_._10_._peg_._1938 or 1601_._10_._peg_._1572

5. Gly-Try aminopeptidase, EC 3.4.11.2
   H2O + Gly-Tyr <=> Glycine + L-Tyrosine  (cytosol)
   Genes: 1601_._10_._peg_._1938 or 1601_._10_._peg_._1572

6. aminopeptidase, EC 3.4.13.18
   H2O + Gly-Gln <=> Glycine + L-Glutamine  (cytosol)
   Genes: 1601_._10_._peg_._1938 or 1601_._10_._peg_._1572

7. Gly-Cys aminopeptidase, EC 3.4.11.2
   H2O + Gly-Cys <=> Glycine + L-Cysteine  (cytosol)
   Genes: 1601_._10_._peg_._1938 or 1601_._10_._peg_._1572

8. methionyl aminopeptidase
   H2O + gly-glu-L <=> L-Glutamate + Glycine  (cytosol)
   Genes: 1601_._10_._peg_._1938 or 1601_._10_._peg_._1572

9. 10-Formyltetrahydrofolate:L-glutamate ligase (ADP-forming), EC 6.3.2.12, 6.3.2.17
   ATP + L-Glutamate + 10-Formyltetrahydrofolate => ADP + Phosphate + H+ + 10-Formyl-THF-L-glutamate  (cytosol)
   Genes: 1601_._10_._peg_._1071 and 1601_._10_._peg_._1071

10. methionyl aminopeptidase
   H2O + ala-L-glu-L <=> L-Glutamate + L-Alanine  (cytosol)
   Genes: 1601_._10_._peg_._1938 or 1601_._10_._peg_._1572

11. 4-Hydroxy-L-glutamate:2-oxoglutarate aminotransferase, EC 2.6.1.23
   2-Oxoglutarate + 4-Hydroxy-L-glutamate <=> L-Glutamate + 4-Hydroxy-2-oxoglutarate  (cytosol)
   Genes: 1601_._10_._peg_._120 or 1601_._10_._peg_._1339 or 1601_._10_._peg_._1824 or 1601_._10_._peg_._619 or 1601_._10_._peg_._625

12. ATP:L-glutamate 1-phosphotransferase, EC 2.7.2.13
   ATP + L-Glutamate + H+ <=> ADP + L-Glutamyl 1-phosphate  (cytosol)
   Genes: 1601_._10_._peg_._895

13. GramPositiveBiomass auto biomass
   41.2914 ATP + 0.00793966 NAD + 0.00793966 NADP + 0.00793966 CoA + 0.00793966 FAD + 0.00793966 Pyridoxal phosphate + 0.00793966 S-Adenosyl-L-methionine + 0.261005 L-Glutamate + 0.00793966 Heme + 0.00793966 Mn2+ + 0.409331 Glycine + 0.00793966 Zn2+ + 0.267561 L-Alanine + 0.0424026 GTP + 0.323695 L-Lysine + 0.148326 L-Aspartate + 0.00793966 GSH + 0.00793966 Sulfate + 0.193398 L-Arginine + 0.0261242 CTP + 0.261005 L-Glutamine + 0.216753 L-Serine + 0.00793966 TPP + 0.00793966 Cu2+ + 0.113498 L-Methionine + 0.0282247 UTP + 0.00793966 Ca2+ + 0.0544956 L-Tryptophan + 0.176189 L-Phenylalanine + 41.257 H+ + 0.11104 L-Tyrosine + 0.056954 L-Cysteine + 0.00793966 Tetrahydrofolate + 0.00793966 Cl- + 0.34746 L-Leucine + 0.0157626 dATP + 0.00793966 Putrescine + 0.0819482 L-Histidine + 0.161028 L-Proline + 0.148326 L-Asparagine + 0.00793966 Co2+ + 0.307716 L-Valine + 0.186842 L-Threonine + 0.00793966 Calomide + 0.00793966 10-Formyltetrahydrofolate + 0.00793966 K+ + 0.00793966 Riboflavin + 0.0111131 dGTP + 0.00793966 Mg + 0.00793966 Spermidine + 0.270429 L-Isoleucine + 0.00793966 5-Methyltetrahydrofolate + 0.0111131 dCTP + 0.0157626 TTP + 0.00793966 Siroheme + 0.00180606 Bactoprenyl diphosphate + 0.00793966 Fe2+ + 0.00793966 fe3 + 0.00180606 tcam + 0.00793966 ACP + 0.00793966 2-Demethylmenaquinone 8 + 0.00793966 Menaquinone 8 + 0.00858713 phosphatidylethanolamine dioctadecanoyl + 0.00858713 Phosphatidylglycerol dioctadecanoyl + 0.00793966 Ubiquinone-8 + 0.00180606 Peptidoglycan polymer (n subunits) + 0.00180606 glycerol teichoic acid (n=45), linked, unsubstituted + 0.00180606 glycerol teichoic acid (n=45), linked, D-ala substituted + 0.00180606 glycerol teichoic acid (n=45), linked, glucose substituted + 0.00858713 Diisoheptadecanoylphosphatidylethanolamine + 0.00858713 Dianteisoheptadecanoylphosphatidylethanolamine + 0.00858713 Diisoheptadecanoylphosphatidylglycerol + 0.00858713 Dianteisoheptadecanoylphosphatidylglycerol + 0.00180606 Stearoyllipoteichoic acid (n=24), linked, unsubstituted + 0.00180606 Isoheptadecanoyllipoteichoic acid (n=24), linked, unsubstituted + 0.00180606 Anteisoheptadecanoyllipoteichoic acid (n=24), linked, unsubstituted + 0.00180606 Stearoyllipoteichoic acid (n=24), linked, glucose substituted + 0.00180606 Isoheptadecanoyllipoteichoic acid (n=24), linked, glucose substituted + 0.00180606 Anteisoheptadecanoyllipoteichoic acid (n=24), linked, glucose substituted + 0.00180606 Stearoyllipoteichoic acid (n=24), linked, N-acetyl-D-glucosamine + 0.00180606 Isoheptadecanoyllipoteichoic acid (n=24), linked, N-acetyl-D-glucosamine + 0.00180606 Anteisoheptadecanoyllipoteichoic acid (n=24), linked, N-acetyl-D-glucosamine + 0.00180606 Stearoyllipoteichoic acid (n=24), linked, D-alanine substituted + 0.00180606 Isoheptadecanoyllipoteichoic acid (n=24), linked, D-alanine substituted + 0.00180606 Anteisoheptadecanoyllipoteichoic acid (n=24), linked, D-alanine substituted + 0.00858713 Stearoylcardiolipin (B. subtilis) + 0.00858713 Isoheptadecanoylcardiolipin (B. subtilis) + 0.00858713 Anteisoheptadecanoylcardiolipin (B. subtilis) + Protein biosynthesis + DNA replication + RNA transcription => 45.354 H2O + 41.257 ADP + 41.2491 Phosphate + 0.184898 PPi + 0.00793966 Dimethylbenzimidazole + 0.00793966 Cobinamide + Biomass + 0.00793966 apo-ACP + 0.00722423 Peptidoglycan polymer (n-1 subunits)  (cytosol)

14. Peptidoglycan subunit synthesis
   Undecaprenyl-diphospho-N-acetylmuramoyl--N-acetylglucosamine-L-ala-D-glu-meso-2-6-diaminopimeloyl-D-ala-D-ala + Peptidoglycan polymer (n-1 subunits) <=> Bactoprenyl diphosphate + Peptidoglycan polymer (n subunits)  (cytosol)
   Genes: 1601_._10_._peg_._1831 or 1601_._10_._peg_._2022 or 1601_._10_._peg_._2062 or 1601_._10_._peg_._989

15. Teichoic acid (D-alanine substituted) export, EC 3.6.3.40
   Prenol-45n teichoic acid-alanine substituted + Peptidoglycan polymer (n-1 subunits) => H+ + Undecaprenylphosphate + glycerol teichoic acid (n=45), linked, D-ala substituted  (cytosol)

16. Teichoic acid (glucose substituted) export, EC 3.6.3.40
   Prenol-45n teichoic acid-glucose substituted + Peptidoglycan polymer (n-1 subunits) => H+ + Undecaprenylphosphate + glycerol teichoic acid (n=45), linked, glucose substituted  (cytosol)

17. Teichoic acid (unsubstituted) export, EC 3.6.3.40
   Prenol-45n teichoic acid + Peptidoglycan polymer (n-1 subunits) => H+ + Undecaprenylphosphate + glycerol teichoic acid (n=45), linked, unsubstituted  (cytosol)

18. methionyl aminopeptidase
   H2O + ala-L-Thr-L <=> L-Alanine + L-Threonine  (cytosol)
   Genes: 1601_._10_._peg_._1938 or 1601_._10_._peg_._1572

19. aminopeptidase, EC 3.4.13.18
   H2O + Ala-Gln <=> L-Alanine + L-Glutamine  (cytosol)
   Genes: 1601_._10_._peg_._1938 or 1601_._10_._peg_._1572

20. aminopeptidase, EC 3.4.13.18
   H2O + ala-L-asp-L <=> L-Alanine + L-Aspartate  (cytosol)
   Genes: 1601_._10_._peg_._1938 or 1601_._10_._peg_._1572

21. aminopeptidase, EC 3.4.13.18
   H2O + Ala-His <=> L-Alanine + L-Histidine  (cytosol)
   Genes: 1601_._10_._peg_._1938 or 1601_._10_._peg_._1572

22. methionyl aminopeptidase
   H2O + H+ + met-L-ala-L <=> L-Alanine + L-Methionine  (cytosol)
   Genes: 1601_._10_._peg_._1938 or 1601_._10_._peg_._1572

23. aminopeptidase, EC 3.4.13.18
   H2O + Gly-Met <=> Glycine + L-Methionine  (cytosol)
   Genes: 1601_._10_._peg_._1938 or 1601_._10_._peg_._1572

24. Gly-Leu aminopeptidase, EC 3.4.11.2
   H2O + Gly-Leu <=> Glycine + L-Leucine  (cytosol)
   Genes: 1601_._10_._peg_._1938 or 1601_._10_._peg_._1572

25. Glycodeoxycholate amidohydrolase, EC 3.5.1.24
   H2O + Glycodeoxycholate <=> Glycine + Deoxycholate  (cytosol)
   Genes: 1601_._10_._peg_._1388 or 1601_._10_._peg_._351

26. methionyl aminopeptidase
   H2O + gly-asn-L <=> Glycine + L-Asparagine  (cytosol)
   Genes: 1601_._10_._peg_._1938 or 1601_._10_._peg_._1572

27. Taurodeoxycholate amidohydrolase, EC 3.5.1.24
   H2O + Taurodeoxycholate <=> Taurine + Deoxycholate  (cytosol)
   Genes: 1601_._10_._peg_._1388 or 1601_._10_._peg_._351

28. L-Histidinol:NAD+ oxidoreductase, EC 1.1.1.23
   H2O + 2 NAD + L-Histidinol <=> 2 NADH + 3 H+ + L-Histidine  (cytosol)
   Genes: 1601_._10_._peg_._1879

29. thiazole phosphate synthesis
   ATP + L-Tyrosine + L-Cysteine + 1-deoxy-D-xylulose5-phosphate => H2O + CO2 + PPi + AMP + L-Alanine + 2 H+ + 4-Methyl-5--2-phosphoethyl-thiazole + 4-Hydroxy-benzylalcohol  (cytosol)
   Genes: 1601_._10_._peg_._1033

30. O-Acylcarnitine acylhydrolase, EC 3.1.1.28
   H2O + O-Acylcarnitine <=> Carboxylic acid + H+ + Carnitine  (cytosol)
   Genes: 1601_._10_._peg_._2108

31. Acyl-CoA hydrolase, EC 3.1.2.18, 3.1.2.19, 3.1.2.20
   H2O + Acyl-CoA <=> CoA + Carboxylic acid + 2 H+  (cytosol)
   Genes: 1601_._10_._peg_._726

32. rxn07056, EC 3.5.1.1, 3.5.1.12, 3.5.1.19
   H2O + Amide <=> NH3 + Carboxylic acid  (cytosol)
   Genes: 1601_._10_._peg_._2025 or 1601_._10_._peg_._868

33. citrate hydroxymutase, EC 4.2.1.3
   Citrate <=> Isocitrate  (cytosol)
   Genes: 1601_._10_._peg_._1777

34. [Acyl-carrier-protein] acetyltransferase
   CoA + Myristoyl-ACP <=> Myristoyl-CoA + ACP  (cytosol)
   Genes: 1601_._10_._peg_._582

35. stearyl-ACP:[acyl-carrier-protein] transferase, EC 2.3.1.3
   CoA + H+ + Octodecanoyl-ACP <=> strcoa + ACP  (cytosol)
   Genes: 1601_._10_._peg_._582

36. 13-methyl-tetra-decanoyl-ACP:[acyl-carrier-protein] transferase, EC 2.3.1.0
   CoA + 2 H+ + 13-methyl-tetra-decanoyl-ACP <=> fa3coa + ACP  (cytosol)
   Genes: 1601_._10_._peg_._582

37. 2-methylbutanoyl-CoA:[acyl-carrier-protein] transferase, EC 2.3.1.0
   2-Methylbutyryl-CoA + ACP <=> CoA + H+ + 2-methylbutyryl-ACP  (cytosol)
   Genes: 1601_._10_._peg_._582

38. 4-methyl-3-oxo-hexanoyl-ACP:malonyl-[acyl-carrier-protein] C-acyltransferase (decarboxylating), EC 2.3.1.0
   Malonyl-acyl-carrierprotein- + 2-methylbutyryl-ACP => CO2 + ACP + 4-methyl-3-oxo-hexanoyl-ACP  (cytosol)
   Genes: (1601_._10_._peg_._584 or 1601_._10_._peg_._693) and 1601_._10_._peg_._580

39. 2-methylpropionyl-CoA:[acyl-carrier-protein] transferase, EC 2.3.1.0
   Isobutyryl-CoA + ACP <=> CoA + H+ + isobutyryl-ACP  (cytosol)
   Genes: 1601_._10_._peg_._582

40. 2-methylpropionyl-ACP:malonyl-[acyl-carrier-protein] C-acyltransferase (decarboxylating), EC 2.3.1.0
   Malonyl-acyl-carrierprotein- + isobutyryl-ACP => CO2 + ACP + 4-methyl-3-oxo-pentanoyl-ACP  (cytosol)
   Genes: (1601_._10_._peg_._584 or 1601_._10_._peg_._693) and 1601_._10_._peg_._580

41. 14-methyl-hexa-decanoyl-ACP:[acyl-carrier-protein] transferase, EC 2.3.1.0
   CoA + 2 H+ + 14-methyl-hexa-decanoyl-ACP <=> fa12coa + ACP  (cytosol)
   Genes: 1601_._10_._peg_._582

42. anteisoheptadecanoyl-glycerol-3-phosphate O-acyltransferase, EC 2.3.1.15
   Glycerol-3-phosphate + fa12coa => CoA + 1-anteisoheptadecanoyl-sn-glycerol 3-phosphate  (cytosol)

43. anteisoheptadecanoyl-1-acylglycerol-3-phosphate O-acyltransferase, EC 2.3.1.51
   fa12coa + 1-anteisoheptadecanoyl-sn-glycerol 3-phosphate => CoA + H+ + 1,2-dianteisoheptadecanoyl-sn-glycerol 3-phosphate  (cytosol)

44. anteisoheptadecanoyl-Diacylglycerol kinase, EC 2.7.1.107
   ATP + 1,2-Dianteisoheptadecanoyl-sn-glycerol <=> ADP + 1,2-dianteisoheptadecanoyl-sn-glycerol 3-phosphate  (cytosol)
   Genes: 1601_._10_._peg_._969

45. anteisoheptadecanoyl-phosphatidate cytidylyltransferase, EC 2.7.7.41
   CTP + 1,2-dianteisoheptadecanoyl-sn-glycerol 3-phosphate <=> PPi + H+ + CDP-1,2-dianteisoheptadecanoylglycerol  (cytosol)
   Genes: 1601_._10_._peg_._631

46. anteisoheptadecanoyl-CDPdiacylglycerol:sn-glycerol-3-phosphate 3-phosphatidyltransferase, EC 2.7.8.5
   Glycerol-3-phosphate + CDP-1,2-dianteisoheptadecanoylglycerol <=> CMP + Dianteisoheptadecanoylphosphatidylglycerophosphate  (cytosol)
   Genes: 1601_._10_._peg_._2097

47. anteisoheptadecanoyl-Phosphatidylglycerophosphate phosphohydrolase, EC 3.1.3.27
   H2O + Dianteisoheptadecanoylphosphatidylglycerophosphate => Phosphate + H+ + Dianteisoheptadecanoylphosphatidylglycerol  (cytosol)

48. anteisoheptadecanoyl-cardiolipin synthase
   2 Dianteisoheptadecanoylphosphatidylglycerol => Glycerol + Anteisoheptadecanoylcardiolipin (B. subtilis)  (cytosol)

49. anteisoheptadecanoyl-CDPdiacylglycerol-serine O-phosphatidyltransferase, EC 2.7.8.8
   L-Serine + CDP-1,2-dianteisoheptadecanoylglycerol => CMP + 2 H+ + Dianteisoheptadecanoylphosphatidylserine  (cytosol)

50. anteisoheptadecanoyl-phosphatidylserine decarboxylase, EC 4.1.1.65
   2 H+ + Dianteisoheptadecanoylphosphatidylserine => CO2 + Dianteisoheptadecanoylphosphatidylethanolamine  (cytosol)

51. 12-methyl-tetra-decanoyl-ACP:[acyl-carrier-protein] transferase, EC 2.3.1.0
   CoA + 2 H+ + 12-methyl-tetra-decanoyl-ACP <=> fa4coa + ACP  (cytosol)
   Genes: 1601_._10_._peg_._582

52. 12-methyl-tridecanoyl-ACP:[acyl-carrier-protein] transferase, EC 2.3.1.0
   CoA + 2 H+ + 12-methyl-tridecanoyl-ACP <=> fa1coa + ACP  (cytosol)
   Genes: 1601_._10_._peg_._582

53. 15-methyl-hexa-decanoyl-ACP:[acyl-carrier-protein] transferase, EC 2.3.1.0
   CoA + 2 H+ + 15-methyl-hexa-decanoyl-ACP <=> fa11coa + ACP  (cytosol)
   Genes: 1601_._10_._peg_._582

54. isoheptadecanoyl-glycerol-3-phosphate O-acyltransferase, EC 2.3.1.15
   Glycerol-3-phosphate + fa11coa => CoA + 1-isoheptadecanoyl-sn-glycerol 3-phosphate  (cytosol)

55. isoheptadecanoyl-1-acylglycerol-3-phosphate O-acyltransferase, EC 2.3.1.51
   fa11coa + 1-isoheptadecanoyl-sn-glycerol 3-phosphate => CoA + H+ + 1,2-diisoheptadecanoyl-sn-glycerol 3-phosphate  (cytosol)

56. isoheptadecanoyl-Diacylglycerol kinase, EC 2.7.1.107
   ATP + 1,2-Diisoheptadecanoyl-sn-glycerol <=> ADP + 1,2-diisoheptadecanoyl-sn-glycerol 3-phosphate  (cytosol)
   Genes: 1601_._10_._peg_._969

57. isoheptadecanoyl-phosphatidate cytidylyltransferase, EC 2.7.7.41
   CTP + 1,2-diisoheptadecanoyl-sn-glycerol 3-phosphate <=> PPi + H+ + CDP-1,2-diisoheptadecanoylglycerol  (cytosol)
   Genes: 1601_._10_._peg_._631

58. isoheptadecanoyl-CDPdiacylglycerol:sn-glycerol-3-phosphate 3-phosphatidyltransferase, EC 2.7.8.5
   Glycerol-3-phosphate + CDP-1,2-diisoheptadecanoylglycerol <=> CMP + Diisoheptadecanoylphosphatidylglycerophosphate  (cytosol)
   Genes: 1601_._10_._peg_._2097

59. isoheptadecanoyl-Phosphatidylglycerophosphate phosphohydrolase, EC 3.1.3.27
   H2O + Diisoheptadecanoylphosphatidylglycerophosphate => Phosphate + H+ + Diisoheptadecanoylphosphatidylglycerol  (cytosol)

60. isoheptadecanoyl-cardiolipin synthase
   2 Diisoheptadecanoylphosphatidylglycerol => Glycerol + Isoheptadecanoylcardiolipin (B. subtilis)  (cytosol)

61. isoheptadecanoyl-CDPdiacylglycerol-serine O-phosphatidyltransferase, EC 2.7.8.8
   L-Serine + CDP-1,2-diisoheptadecanoylglycerol => CMP + 2 H+ + Diisoheptadecanoylphosphatidylserine  (cytosol)

62. isoheptadecanoyl-phosphatidylserine decarboxylase, EC 4.1.1.65
   2 H+ + Diisoheptadecanoylphosphatidylserine => CO2 + Diisoheptadecanoylphosphatidylethanolamine  (cytosol)

63. 14-methyl-pentadecanoyl-ACP:[acyl-carrier-protein] transferase, EC 2.3.1.0
   CoA + 2 H+ + 14-methyl-pentadecanoyl-ACP <=> fa6coa + ACP  (cytosol)
   Genes: 1601_._10_._peg_._582

64. 3-methylbutanoyl-CoA:[acyl-carrier-protein] transferase, EC 2.3.1.0
   Isovaleryl-CoA + ACP <=> CoA + H+ + isovaleryl-ACP  (cytosol)
   Genes: 1601_._10_._peg_._582

65. 3-methylbutanoyl-ACP:malonyl-[acyl-carrier-protein] C-acyltransferase (decarboxylating), EC 2.3.1.0
   Malonyl-acyl-carrierprotein- + isovaleryl-ACP => CO2 + ACP + 5-methyl-3-oxo-hexanoyl-ACP  (cytosol)
   Genes: (1601_._10_._peg_._584 or 1601_._10_._peg_._693) and 1601_._10_._peg_._580

66. 5-methyl-3-oxo-hexanoyl-ACP:NADP+ oxidoreductase, EC 1.1.1.0
   NADPH + H+ + 5-methyl-3-oxo-hexanoyl-ACP => NADP + 5-methyl-3-hydroxy-hexanoyl-ACP  (cytosol)

67. 5-methyl-3-hydroxy-hexanoyl-ACP hydro-lyase, EC 4.2.1.0
   5-methyl-3-hydroxy-hexanoyl-ACP => H2O + 5-methyl-trans-hex-2-enoyl-ACP  (cytosol)

68. 5-methyl-trans-hex-2-enoyl-ACP:NAD+ oxidoreductase (A-specific), EC 1.3.1.0
   NADH + H+ + 5-methyl-trans-hex-2-enoyl-ACP => NAD + 5-methyl-hexanoyl-ACP  (cytosol)
   Genes: 1601_._10_._peg_._574

69. 5-methyl-hexanoyl-ACP:malonyl-[acyl-carrier-protein] C-acyltransferase (decarboxylating), EC 2.3.1.0
   Malonyl-acyl-carrierprotein- + 5-methyl-hexanoyl-ACP => CO2 + ACP + 7-methyl-3-oxo-octanoyl-ACP  (cytosol)
   Genes: (1601_._10_._peg_._584 or 1601_._10_._peg_._693) and 1601_._10_._peg_._580

70. 7-methyl-3-oxo-octanoyl-ACP:NADP+ oxidoreductase, EC 1.1.1.0
   NADPH + H+ + 7-methyl-3-oxo-octanoyl-ACP => NADP + 7-methyl-3-hydroxy-octanoyl-ACP  (cytosol)

71. 7-methyl-3-hydroxy-octanoyl-ACP hydro-lyase, EC 4.2.1.0
   7-methyl-3-hydroxy-octanoyl-ACP => H2O + 7-methyl-trans-oct-2-enoyl-ACP  (cytosol)

72. 7-methyl-trans-oct-2-enoyl-ACP:NAD+ oxidoreductase (A-specific), EC 1.3.1.0
   NADH + H+ + 7-methyl-trans-oct-2-enoyl-ACP => NAD + 7-methyl-octanoyl-ACP  (cytosol)
   Genes: 1601_._10_._peg_._574

73. 7-methyl-octanoyl-ACP:malonyl-[acyl-carrier-protein] C-acyltransferase (decarboxylating), EC 2.3.1.0
   Malonyl-acyl-carrierprotein- + 7-methyl-octanoyl-ACP => CO2 + ACP + 9-methyl-3-oxo-decanoyl-ACP  (cytosol)
   Genes: (1601_._10_._peg_._584 or 1601_._10_._peg_._693) and 1601_._10_._peg_._580

74. 9-methyl-3-oxo-decanoyl-ACP:NADP+ oxidoreductase, EC 1.1.1.0
   NADPH + H+ + 9-methyl-3-oxo-decanoyl-ACP => NADP + 9-methyl-3-hydroxy-decanoyl-ACP  (cytosol)

75. 9-methyl-3-hydroxy-decanoyl-ACP hydro-lyase, EC 4.2.1.0
   9-methyl-3-hydroxy-decanoyl-ACP => H2O + 9-methyl-trans-dec-2-enoyl-ACP  (cytosol)

76. 9-methyl-trans-dec-2-enoyl-ACP:NAD+ oxidoreductase (A-specific), EC 1.3.1.0
   NADH + H+ + 9-methyl-trans-dec-2-enoyl-ACP => NAD + 9-methyl-decanoyl-ACP  (cytosol)
   Genes: 1601_._10_._peg_._574

77. 9-methyl-decanoyl-ACP:malonyl-[acyl-carrier-protein] C-acyltransferase (decarboxylating), EC 2.3.1.0
   Malonyl-acyl-carrierprotein- + 9-methyl-decanoyl-ACP => CO2 + ACP + 11-methyl-3-oxo-dodecanoyl-ACP  (cytosol)
   Genes: (1601_._10_._peg_._584 or 1601_._10_._peg_._693) and 1601_._10_._peg_._580

78. 11-methyl-3-oxo-dodecanoyl-ACP:NADP+ oxidoreductase, EC 1.1.1.0
   NADPH + H+ + 11-methyl-3-oxo-dodecanoyl-ACP => NADP + 11-methyl-3-hydroxy-dodecanoyl-ACP  (cytosol)

79. 11-methyl-3-hydroxy-dodecanoyl-ACP hydro-lyase, EC 4.2.1.0
   11-methyl-3-hydroxy-dodecanoyl-ACP => H2O + 11-methyl-trans-dodec-2-enoyl-ACP  (cytosol)

80. 11-methyl-trans-dodec-2-enoyl-ACP:NAD+ oxidoreductase (A-specific), EC 1.3.1.0
   NADH + H+ + 11-methyl-trans-dodec-2-enoyl-ACP => NAD + 11-methyl-dodecanoyl-ACP  (cytosol)
   Genes: 1601_._10_._peg_._574

81. 11-methyl-dodecanoyl-ACP:malonyl-[acyl-carrier-protein] C-acyltransferase (decarboxylating), EC 2.3.1.0
   Malonyl-acyl-carrierprotein- + 11-methyl-dodecanoyl-ACP => CO2 + ACP + 13-methyl-3-oxo-tetra-decanoyl-ACP  (cytosol)
   Genes: (1601_._10_._peg_._584 or 1601_._10_._peg_._693) and 1601_._10_._peg_._580

82. 13-methyl-3-oxo-tetra-decanoyl-ACP:NADP+ oxidoreductase, EC 1.1.1.0
   NADPH + H+ + 13-methyl-3-oxo-tetra-decanoyl-ACP => NADP + 13-methyl-3-hydroxy-tetra-decanoyl-ACP  (cytosol)

83. 13-methyl-3-hydroxy-tetra-decanoyl-ACP hydro-lyase, EC 4.2.1.0
   13-methyl-3-hydroxy-tetra-decanoyl-ACP => H2O + 13-methyl-trans-tetra-dec-2-enoyl-ACP  (cytosol)

84. 13-methyl-trans-tetra-dec-2-enoyl-ACP:NAD+ oxidoreductase (A-specific), EC 1.3.1.0
   NADH + H+ + 13-methyl-trans-tetra-dec-2-enoyl-ACP => NAD + 13-methyl-tetra-decanoyl-ACP  (cytosol)
   Genes: 1601_._10_._peg_._574

85. 13-methyl-tetra-decanoyl-ACP:malonyl-[acyl-carrier-protein] C-acyltransferase (decarboxylating), EC 2.3.1.0
   Malonyl-acyl-carrierprotein- + 13-methyl-tetra-decanoyl-ACP => CO2 + ACP + 15-methyl-3-oxo-hexa-decanoyl-ACP  (cytosol)
   Genes: (1601_._10_._peg_._584 or 1601_._10_._peg_._693) and 1601_._10_._peg_._580

86. 15-methyl-3-oxo-hexa-decanoyl-ACP:NADP+ oxidoreductase, EC 1.1.1.0
   NADPH + H+ + 15-methyl-3-oxo-hexa-decanoyl-ACP => NADP + 15-methyl-3-hydroxy-hexa-decanoyl-ACP  (cytosol)

87. 15-methyl-3-hydroxy-hexa-decanoyl-ACP hydro-lyase, EC 4.2.1.0
   15-methyl-3-hydroxy-hexa-decanoyl-ACP => H2O + 15-methyl-trans-hexa-dec-2-enoyl-ACP  (cytosol)

88. 15-methyl-trans-hexa-dec-2-enoyl-ACP:NAD+ oxidoreductase (A-specific), EC 1.3.1.0
   NADH + H+ + 15-methyl-trans-hexa-dec-2-enoyl-ACP => NAD + 15-methyl-hexa-decanoyl-ACP  (cytosol)
   Genes: 1601_._10_._peg_._574

89. 4-methyl-3-oxo-hexanoyl-ACP:NADP+ oxidoreductase, EC 1.1.1.0
   NADPH + H+ + 4-methyl-3-oxo-hexanoyl-ACP => NADP + 4-methyl-3-hydroxy-hexanoyl-ACP  (cytosol)

90. 4-methyl-3-hydroxy-hexanoyl-ACP hydro-lyase, EC 4.2.1.0
   4-methyl-3-hydroxy-hexanoyl-ACP => H2O + 4-methyl-trans-hex-2-enoyl-ACP  (cytosol)

91. 4-methyl-trans-hex-2-enoyl-ACP:NAD+ oxidoreductase (A-specific), EC 1.3.1.0
   NADH + H+ + 4-methyl-trans-hex-2-enoyl-ACP => NAD + 4-methyl-hexanoyl-ACP  (cytosol)
   Genes: 1601_._10_._peg_._574

92. 4-methyl-hexanoyl-ACP:malonyl-[acyl-carrier-protein] C-acyltransferase (decarboxylating), EC 2.3.1.0
   Malonyl-acyl-carrierprotein- + 4-methyl-hexanoyl-ACP => CO2 + ACP + 6-methyl-3-oxo-octanoyl-ACP  (cytosol)
   Genes: (1601_._10_._peg_._584 or 1601_._10_._peg_._693) and 1601_._10_._peg_._580

93. 6-methyl-3-oxo-octanoyl-ACP:NADP+ oxidoreductase, EC 1.1.1.0
   NADPH + H+ + 6-methyl-3-oxo-octanoyl-ACP => NADP + 6-methyl-3-hydroxy-octanoyl-ACP  (cytosol)

94. 6-methyl-3-hydroxy-octanoyl-ACP hydro-lyase, EC 4.2.1.0
   6-methyl-3-hydroxy-octanoyl-ACP => H2O + 6-methyl-trans-oct-2-enoyl-ACP  (cytosol)

95. 6-methyl-trans-oct-2-enoyl-ACP:NAD+ oxidoreductase (A-specific), EC 1.3.1.0
   NADH + H+ + 6-methyl-trans-oct-2-enoyl-ACP => NAD + 6-methyl-octanoyl-ACP  (cytosol)
   Genes: 1601_._10_._peg_._574

96. 6-methyl-octanoyl-ACP:malonyl-[acyl-carrier-protein] C-acyltransferase (decarboxylating), EC 2.3.1.0
   Malonyl-acyl-carrierprotein- + 6-methyl-octanoyl-ACP => CO2 + ACP + 8-methyl-3-oxo-decanoyl-ACP  (cytosol)
   Genes: (1601_._10_._peg_._584 or 1601_._10_._peg_._693) and 1601_._10_._peg_._580

97. 8-methyl-3-oxo-decanoyl-ACP:NADP+ oxidoreductase, EC 1.1.1.0
   NADPH + H+ + 8-methyl-3-oxo-decanoyl-ACP => NADP + 8-methyl-3-hydroxy-decanoyl-ACP  (cytosol)

98. 8-methyl-3-hydroxy-decanoyl-ACP hydro-lyase, EC 4.2.1.0
   8-methyl-3-hydroxy-decanoyl-ACP => H2O + 8-methyl-trans-dec-2-enoyl-ACP  (cytosol)

99. 8-methyl-trans-dec-2-enoyl-ACP:NAD+ oxidoreductase (A-specific), EC 1.3.1.0
   NADH + H+ + 8-methyl-trans-dec-2-enoyl-ACP => NAD + 8-methyl-decanoyl-ACP  (cytosol)
   Genes: 1601_._10_._peg_._574

100. 8-methyl-decanoyl-ACP:malonyl-[acyl-carrier-protein] C-acyltransferase (decarboxylating), EC 2.3.1.0
   Malonyl-acyl-carrierprotein- + 8-methyl-decanoyl-ACP => CO2 + ACP + 10-methyl-3-oxo-dodecanoyl-ACP  (cytosol)
   Genes: (1601_._10_._peg_._584 or 1601_._10_._peg_._693) and 1601_._10_._peg_._580

101. 10-methyl-3-oxo-dodecanoyl-ACP:NADP+ oxidoreductase, EC 1.1.1.0
   NADPH + H+ + 10-methyl-3-oxo-dodecanoyl-ACP => NADP + 10-methyl-3-hydroxy-dodecanoyl-ACP  (cytosol)

102. 10-methyl-3-hydroxy-dodecanoyl-ACP hydro-lyase, EC 4.2.1.0
   10-methyl-3-hydroxy-dodecanoyl-ACP => H2O + 10-methyl-trans-dodec-2-enoyl-ACP  (cytosol)

103. 10-methyl-trans-dodec-2-enoyl-ACP:NAD+ oxidoreductase (A-specific), EC 1.3.1.0
   NADH + H+ + 10-methyl-trans-dodec-2-enoyl-ACP => NAD + 10-methyl-dodecanoyl-ACP  (cytosol)
   Genes: 1601_._10_._peg_._574

104. 10-methyl-dodecanoyl-ACP:malonyl-[acyl-carrier-protein] C-acyltransferase (decarboxylating), EC 2.3.1.0
   Malonyl-acyl-carrierprotein- + 10-methyl-dodecanoyl-ACP => CO2 + ACP + 12-methyl-3-oxo-tetra-decanoyl-ACP  (cytosol)
   Genes: (1601_._10_._peg_._584 or 1601_._10_._peg_._693) and 1601_._10_._peg_._580

105. 12-methyl-3-oxo-tetra-decanoyl-ACP:NADP+ oxidoreductase, EC 1.1.1.0
   NADPH + H+ + 12-methyl-3-oxo-tetra-decanoyl-ACP => NADP + 12-methyl-3-hydroxy-tetra-decanoyl-ACP  (cytosol)

106. 12-methyl-3-hydroxy-tetra-decanoyl-ACP hydro-lyase, EC 4.2.1.0
   12-methyl-3-hydroxy-tetra-decanoyl-ACP => H2O + 12-methyl-trans-tetra-dec-2-enoyl-ACP  (cytosol)

107. 12-methyl-trans-tetra-dec-2-enoyl-ACP:NAD+ oxidoreductase (A-specific), EC 1.3.1.0
   NADH + H+ + 12-methyl-trans-tetra-dec-2-enoyl-ACP => NAD + 12-methyl-tetra-decanoyl-ACP  (cytosol)
   Genes: 1601_._10_._peg_._574

108. 12-methyl-tetra-decanoyl-ACP:malonyl-[acyl-carrier-protein] C-acyltransferase (decarboxylating), EC 2.3.1.0
   Malonyl-acyl-carrierprotein- + 12-methyl-tetra-decanoyl-ACP => CO2 + ACP + 14-methyl-3-oxo-hexa-decanoyl-ACP  (cytosol)
   Genes: (1601_._10_._peg_._584 or 1601_._10_._peg_._693) and 1601_._10_._peg_._580

109. 14-methyl-3-oxo-hexa-decanoyl-ACP:NADP+ oxidoreductase, EC 1.1.1.0
   NADPH + H+ + 14-methyl-3-oxo-hexa-decanoyl-ACP => NADP + 14-methyl-3-hydroxy-hexa-decanoyl-ACP  (cytosol)

110. 14-methyl-3-hydroxy-hexa-decanoyl-ACP hydro-lyase, EC 4.2.1.0
   14-methyl-3-hydroxy-hexa-decanoyl-ACP => H2O + 14-methyl-trans-hexa-dec-2-enoyl-ACP  (cytosol)

111. 14-methyl-trans-hexa-dec-2-enoyl-ACP:NAD+ oxidoreductase (A-specific), EC 1.3.1.0
   NADH + H+ + 14-methyl-trans-hexa-dec-2-enoyl-ACP => NAD + 14-methyl-hexa-decanoyl-ACP  (cytosol)
   Genes: 1601_._10_._peg_._574

112. DNA replication
   => DNA replication  (cytosol)
   Genes: 1601_._10_._peg_._1221 and 1601_._10_._peg_._125 and 1601_._10_._peg_._126 and 1601_._10_._peg_._1272 and 1601_._10_._peg_._1287 and 1601_._10_._peg_._129 and 1601_._10_._peg_._130 and 1601_._10_._peg_._132 and 1601_._10_._peg_._1478 and 1601_._10_._peg_._1479 and 1601_._10_._peg_._1497 and 1601_._10_._peg_._1549 and 1601_._10_._peg_._2038 and 1601_._10_._peg_._2205 and 1601_._10_._peg_._2214 and 1601_._10_._peg_._2215 and 1601_._10_._peg_._353 and 1601_._10_._peg_._932 and 1601_._10_._peg_._938

113. O-Succinylbenzoyl-CoA 1,4-dihydroxy-2-naphthoate-lyase, EC 4.1.3.36
   Succinylbenzoyl-CoA => CoA + 1-4-Dihydroxy-2-naphthoate  (cytosol)
   Genes: 1601_._10_._peg_._2065

114. ATP:D-ribose-5-phosphate 1-phosphotransferase, EC 2.7.1.18
   ATP + H+ + ribose-5-phosphate <=> ADP + Ribose 1,5-bisphosphate  (cytosol)
   Genes: 1601_._10_._peg_._150

115. rxn03463, EC 2.4.99.8
   CMP-N-acetylneuraminate + GT1a <=> CMP + H+ + GQ1  (cytosol)
   Genes: 1601_._10_._peg_._1579

116. Lactose galactohydrolase, EC 3.2.1.108, 3.2.1.23
   H2O + LACT <=> D-Glucose + Galactose  (cytosol)
   Genes: 1601_._10_._peg_._176 or 1601_._10_._peg_._176

117. Maltodextrin glucosidase (maltopentaose)
   H2O + Maltopentaose <=> D-Glucose + Maltotetraose  (cytosol)
   Genes: 1601_._10_._peg_._316

118. Maltodextrin glucosidase (maltohexaose)
   H2O + Maltohexaose <=> D-Glucose + Maltopentaose  (cytosol)
   Genes: 1601_._10_._peg_._316

119. Maltodextrin glucosidase (maltotetraose)
   H2O + Maltotetraose <=> D-Glucose + Amylotriose  (cytosol)
   Genes: 1601_._10_._peg_._316

120. D-glucose aldose-ketose-isomerase, EC 5.3.1.5
   D-Glucose <=> D-Fructose  (cytosol)
   Genes: 1601_._10_._peg_._1195

121. ATP:D-fructose 6-phosphotransferase, EC 2.7.1.1, 2.7.1.4
   ATP + D-Fructose <=> ADP + H+ + D-fructose-6-phosphate  (cytosol)
   Genes: 1601_._10_._peg_._1781

122. ITP:D-fructose-6-phosphate 1-phosphotransferase, EC 2.7.1.11
   ITP + D-fructose-6-phosphate <=> H+ + IDP + D-fructose-1,6-bisphosphate  (cytosol)
   Genes: 1601_._10_._peg_._744 or 1601_._10_._peg_._830

123. UTP:D-fructose-6-phosphate 1-phosphotransferase, EC 2.7.1.11
   UTP + D-fructose-6-phosphate <=> UDP + H+ + D-fructose-1,6-bisphosphate  (cytosol)
   Genes: 1601_._10_._peg_._744 or 1601_._10_._peg_._830

124. ADP:D-fructose-6-phosphate 1-phosphotransferase, EC 2.7.1.146
   ADP + D-fructose-6-phosphate <=> AMP + 2 H+ + D-fructose-1,6-bisphosphate  (cytosol)
   Genes: 1601_._10_._peg_._2238 or 1601_._10_._peg_._854

125. CTP:D-fructose-6-phosphate 1-phosphotransferase, EC 2.7.1.11
   CTP + D-fructose-6-phosphate <=> H+ + CDP + D-fructose-1,6-bisphosphate  (cytosol)
   Genes: 1601_._10_._peg_._744 or 1601_._10_._peg_._830

126. D-Mannitol-1-phosphate:NAD+ 5-oxidoreductase, EC 1.1.1.17
   NAD + D-mannitol-1-phosphate <=> NADH + H+ + D-fructose-6-phosphate  (cytosol)
   Genes: 1601_._10_._peg_._787 or 1601_._10_._peg_._787

127. D-mannose-6-phosphate aldose-ketose-isomerase, EC 5.3.1.8
   D-mannose-6-phosphate <=> D-fructose-6-phosphate  (cytosol)
   Genes: 1601_._10_._peg_._145

128. D-glucose-6-phosphate aldose-ketose-isomerase, EC 5.3.1.9
   D-glucose-6-phosphate <=> D-fructose-6-phosphate  (cytosol)
   Genes: 1601_._10_._peg_._1195

129. beta-D-fructose-2,6-bisphosphate 2-phosphohydrolase, EC 3.1.3.46
   H2O + D-Fructose 2,6-bisphosphate <=> Phosphate + 2 H+ + D-fructose-6-phosphate  (cytosol)
   Genes: 1601_._10_._peg_._727

130. Maltodextrin glucosidase (maltoheptaose)
   H2O + Maltoheptaose <=> D-Glucose + Maltohexaose  (cytosol)
   Genes: 1601_._10_._peg_._316

131. Gal-beta1->3GalNAc-beta1->4Gal-beta1->4Glc-beta1->1'Cer galactohydrolase, EC 3.2.1.23
   H2O + GA1 <=> Galactose + GA2  (cytosol)
   Genes: 1601_._10_._peg_._176

132. ATP:nucleoside-phosphate phosphotransferase, EC 2.7.4.4
   ATP + Nucleoside phosphate <=> ADP + NDP  (cytosol)
   Genes: 1601_._10_._peg_._1290

133. myristoyl-lipoteichoic acid synthesis (n=24), unlinked, D-alanine substituted
   24 ATP + 24 D-Alanine + Myristoyllipoteichoic acid (n=24), linked, unsubstituted => 24 PPi + 24 AMP + 50 H+ + Myristoyllipoteichoic acid (n=24), linked, D-alanine substituted  (cytosol)
   Genes: 1601_._10_._peg_._2088

134. diacylglycerol kinase (n-C14:1), EC 2.7.1.107
   ATP + 1,2-Diacyl-sn-glycerol ditetradec-7-enoyl <=> ADP + 1,2-ditetradec-7-enoyl-sn-glycerol 3-phosphate  (cytosol)
   Genes: 1601_._10_._peg_._969

135. CDP-diacylglycerol synthetase (n-C14:1), EC 2.7.7.41
   CTP + 1,2-ditetradec-7-enoyl-sn-glycerol 3-phosphate <=> PPi + H+ + CDP-1,2-ditetradec-7-enoylglycerol  (cytosol)
   Genes: 1601_._10_._peg_._631

136. Phosphatidylglycerol synthase (n-C14:1), EC 2.7.8.5
   Glycerol-3-phosphate + CDP-1,2-ditetradec-7-enoylglycerol <=> CMP + Phosphatidylglycerophosphate ditetradec-7-enoyl  (cytosol)
   Genes: 1601_._10_._peg_._2097

137. O3-acetyl-L-serine:thiosulfate 2-amino-2-carboxyethyltransferase (reducing, L-cysteine-forming), EC 2.5.1.47, 2.5.1.49
   H2S2O3 + O-Acetyl-L-serine + trdrd => Acetate + H+ + Sulfite + L-Cysteine + trdox  (cytosol)
   Genes: 1601_._10_._peg_._523

138. NADH dehydrogenase (menaquinone-8 & 0 protons), EC 1.6.5.3
   NADH + H+ + Menaquinone 8 => NAD + Menaquinol 8  (cytosol)
   Genes: 1601_._10_._peg_._1788 or 1601_._10_._peg_._1898 or 1601_._10_._peg_._2073